Starch and sucrose metabolism in Sphingomonas sp. Leaf17
Subsystem of Sphingomonas_sp__Leaf17_SEED_model (roschlec/phdproject), a genome-scale metabolic model of Sphingomonas sp. Leaf17. It holds 11 reactions and 21 genes.
The model file names no subsystems; reactions are grouped by the subsystem or pathway that their identifiers have in BiGG, VMH, KEGG or MetaCyc, so a group may be only a fragment of its pathway.

reaction | equation | compartment | EC | gene rule | PMID
maltose glucohydrolase | H2O + Maltose → 2 D-Glucose | cytosol_0 | 3.2.1.20 | fig|1735683.4.peg.1511 or (fig|1735683.4.peg.1509 or fig|1735683.4.peg.1788 or fig|1735683.4.peg.201 or fig|1735683.4.peg.1038 or fig|1735683.4.peg.1510) | -
D-Glucoside glucohydrolase | H2O + D-Glucoside ⇌ D-Glucose + ROH | cytosol_0 | 3.2.1.21 | fig|1735683.4.peg.200 or fig|1735683.4.peg.2643 | -
alpha,alpha-Trehalose glucohydrolase | H2O + TRHL ⇌ 2 D-Glucose | cytosol_0 | 3.2.1.28 | fig|1735683.4.peg.435 | -
Maltose alpha-D-glucosylmutase | Maltose ⇌ TRHL | cytosol_0 | 5.4.99.16 | fig|1735683.4.peg.2634 | -
cellobiose glucohydrolase | H2O + CELB → 2 beta-D-Glucose | cytosol_0 | 3.2.1.21 | (fig|1735683.4.peg.1375 or fig|1735683.4.peg.528 or fig|1735683.4.peg.2018 or fig|1735683.4.peg.664 or fig|1735683.4.peg.2642) or fig|1735683.4.peg.118 or (fig|1735683.4.peg.200 or fig|1735683.4.peg.2643) | -
UDPglucuronate 4-epimerase | UDPglucuronate ⇌ UDPgalacturonate | cytosol_0 | 5.1.3.6 | fig|1735683.4.peg.2636 | -
Trehalose-6-phosphate phosphohydrolase | H2O + Trehalose 6-phosphate → Phosphate + TRHL | cytosol_0 | 3.1.3.12 | fig|1735683.4.peg.112 | -
cellobiose glucohydrolase | H2O + CELB → 2 D-Glucose | cytosol_0 | 3.2.1.21, 3.2.1.74 | (fig|1735683.4.peg.664 or fig|1735683.4.peg.2642 or fig|1735683.4.peg.1375 or fig|1735683.4.peg.528 or fig|1735683.4.peg.2018) or (fig|1735683.4.peg.2643 or fig|1735683.4.peg.200) | -
sucrose phosphate alpha D glucosyltransferase | Phosphate + Sucrose ⇌ D-Fructose + Glucose-1-phosphate | cytosol_0 | 2.4.1.7 | fig|1735683.4.peg.361 | -
ATP alpha D glucose 1 phosphate adenylyltransferase | ATP + Glucose-1-phosphate ⇌ PPi + ADPglucose | cytosol_0 | 2.7.7.27 | unknown gene and fig|1735683.4.peg.444 | -
GTP:alpha-D-glucose-1-phosphate guanylyltransferase | GTP + Glucose-1-phosphate ⇌ PPi + GDP-glucose | cytosol_0 | 2.7.7.34 | fig|1735683.4.peg.985 | -